Pantothenate and CoA biosynthesis in Lacticaseibacillus paracasei subsp. paracasei 8700:2
Subsystem of Lactobacillus paracasei subsp. paracasei 8700:2 (Tjmoutinho/Lactobacillus), a genome-scale metabolic model of Lacticaseibacillus paracasei subsp. paracasei 8700:2. It holds 11 reactions and 7 genes.
The model file names no subsystems; reactions are grouped by the subsystem or pathway that their identifiers have in BiGG, VMH, KEGG or MetaCyc, so a group may be only a fragment of its pathway.

reaction | equation | compartment | EC | gene rule | PMID
CoA:apo-[acyl-carrier-protein] pantetheinephosphotransferase | CoA + apo-ACP <=> Adenosine 3-5-bisphosphate + ACP | cytosol | 2.7.8.-, 2.7.8.7 | 537973_._8_._peg_._1846 | -
ATP:pantothenate 4'-phosphotransferase | ATP + PAN <=> ADP + H+ + 4-phosphopantothenate | cytosol | 2.7.1.33 | 537973_._8_._peg_._1791 or 537973_._8_._peg_._1791 | -
(R)-4'-Phosphopantothenate:L-cysteine ligase | CTP + L-Cysteine + 4-phosphopantothenate => PPi + CMP + 2 H+ + (R)-4'-Phosphopantothenoyl-L-cysteine | cytosol | 6.3.2.5 | 537973_._8_._peg_._661 | -
ATP:pantothenate 4'-phosphotransferase | ATP + N-Pantothenoylcysteine <=> ADP + H+ + (R)-4'-Phosphopantothenoyl-L-cysteine | cytosol | 2.7.1.33 | 537973_._8_._peg_._1791 | -
N-[(R)-4'-Phosphopantothenoyl]-L-cysteine carboxy-lyase | H+ + (R)-4'-Phosphopantothenoyl-L-cysteine => CO2 + Phosphopantetheine | cytosol | 4.1.1.36 | 537973_._8_._peg_._661 and 537973_._8_._peg_._661 | -
ATP:pantetheine-4'-phosphate adenylyltransferase | ATP + Phosphopantetheine <=> PPi + Dephospho-CoA | cytosol | 2.7.7.3 | 537973_._8_._peg_._187 | -
ATP:dephospho-CoA 3'-phosphotransferase | ATP + Dephospho-CoA => ADP + CoA + H+ | cytosol | 2.7.1.24 | 537973_._8_._peg_._738 | -
ATP:pantothenate 4'-phosphotransferase | ATP + Pantetheine <=> ADP + H+ + Phosphopantetheine | cytosol | 2.7.1.33, 2.7.1.34 | 537973_._8_._peg_._1791 | -
(R)-4'-Phosphopantothenate:L-cysteine ligase | ATP + L-Cysteine + 4-phosphopantothenate => PPi + AMP + 2 H+ + (R)-4'-Phosphopantothenoyl-L-cysteine | cytosol | 6.3.2.5, 6.3.2.51 | 537973_._8_._peg_._661 | -
(R)-Pantoate:NADP+ 2-oxidoreductase | NADP + Pantoate <=> NADPH + H+ + 2-Dehydropantoate | cytosol | 1.1.1.169 | 537973_._8_._peg_._64 or 537973_._8_._peg_._64 | -
5,10-Methylenetetrahydrofolate:3-methyl-2-oxobutanoate hydroxymethyltransferase | H2O + 3-Methyl-2-oxobutanoate + 5-10-Methylenetetrahydrofolate <=> Tetrahydrofolate + 2-Dehydropantoate | cytosol | 2.1.2.11 | 537973_._8_._peg_._778 | -